BC (cumbof/muODE): thiazole component of thiamine diphosphate biosynthesis II
Organism: an organism or community that the file does not name
5 reactions and 5 genes.

1. 1-Deoxy-D-xylulose-5-phosphate pyruvate-lyase (carboxylating) (rxn03909_c0), EC 2.2.1.7
   Pyruvate + H+ + Glyceraldehyde3-phosphate → CO2 + 1-deoxy-D-xylulose5-phosphate  (cytosol)
   Genes: CP022412_2_1372 or CP022412_2_3008

2. thiazole synthase (rxn27289_c0), EC 2.8.1.10
   1-deoxy-D-xylulose5-phosphate + C-terminal Gly-NH-CH(2)-C(O)SH residue + Iminoglycine → 2 H2O + C-terminal Gly-Gly residue + (2R,5Z)-4-methyl-5-[2-(phosphonatooxy)ethylidene]-2,5-dihydro-1,3-thiazole-2-carboxylate  (cytosol)
   Genes: CP022412_2_2421

3. ATP:[ThiS] adenylyltransferase (rxn25839_c0), EC 2.7.7.73
   ATP + C-terminal Gly-Gly residue → PPi + Adenylated-ThiS-Proteins  (cytosol)
   Genes: CP022412_2_2418

4. RXN-9788 (rxn25838_c0), EC 2.8.1.7
   2 Reducedferredoxin + a ThiI persulfide + Adenylated-ThiS-Proteins → AMP + 2 Oxidizedferredoxin + a [ThiI sulfur-carrier protein]-L-cysteine + C-terminal Gly-NH-CH(2)-C(O)SH residue  (cytosol)
   Genes: CP022412_2_911

5. RXN-9787 (rxn25837_c0), EC 2.8.1.7
   L-Cysteine + a [ThiI sulfur-carrier protein]-L-cysteine → L-Alanine + a ThiI persulfide  (cytosol)
   Genes: CP022412_2_911

Genes: CP022412_2_1372, CP022412_2_3008, CP022412_2_911, CP022412_2_2418, CP022412_2_2421